A KEGG organism pathway
Organism: Pseudomonas sp. ATCC 13867 (Prokaryotes > Bacteria > other Gammaproteobacteria > Pseudomonas)
Genes are placed on KEGG's reference pathway by orthology. The organism may not use every step.

## Reaction sequence 1
1) D-Glyceraldehyde 3-phosphate + Pyruvate <=> 1-Deoxy-D-xylulose 5-phosphate. Pyruvate + D-Glyceraldehyde 3-phosphate <=> 1-Deoxy-D-xylulose 5-phosphate + CO2 (R05636, EC 2.2.1.7). Catalysed by 1-deoxy-D-xylulose-5-phosphate synthase: H681_03690.
2) 1-Deoxy-D-xylulose 5-phosphate => 2-C-Methyl-D-erythritol 4-phosphate. 2-C-Methyl-D-erythritol 4-phosphate + NADP+ <=> 1-Deoxy-D-xylulose 5-phosphate + NADPH + H+ (R05688, EC 1.1.1.267). Catalysed by 1-deoxy-D-xylulose-5-phosphate reductoisomerase: H681_07590.
3) 2-C-Methyl-D-erythritol 4-phosphate => 4-(Cytidine 5'-diphospho)-2-C-methyl-D-erythritol. 2-C-Methyl-D-erythritol 4-phosphate + CTP <=> 4-(Cytidine 5'-diphospho)-2-C-methyl-D-erythritol + Diphosphate (R05633, EC 2.7.7.60). Catalysed by 2-C-methyl-D-erythritol 4-phosphate cytidylyltransferase: ispD (H681_07670).
4) 4-(Cytidine 5'-diphospho)-2-C-methyl-D-erythritol => 2-Phospho-4-(cytidine 5'-diphospho)-2-C-methyl-D-erythritol. 4-(Cytidine 5'-diphospho)-2-C-methyl-D-erythritol + ATP <=> 2-Phospho-4-(cytidine 5'-diphospho)-2-C-methyl-D-erythritol + ADP (R05634, EC 2.7.1.148). Catalysed by 4-diphosphocytidyl-2-C-methyl-D-erythritol kinase: ipk (H681_20655).
5) 2-Phospho-4-(cytidine 5'-diphospho)-2-C-methyl-D-erythritol => 2-C-Methyl-D-erythritol 2,4-cyclodiphosphate. 2-Phospho-4-(cytidine 5'-diphospho)-2-C-methyl-D-erythritol <=> 2-C-Methyl-D-erythritol 2,4-cyclodiphosphate + CMP (R05637, EC 4.6.1.12). Catalysed by 2-C-methyl-D-erythritol 2,4-cyclodiphosphate synthase: ispF (H681_07700).
6) 2-C-Methyl-D-erythritol 2,4-cyclodiphosphate => 1-Hydroxy-2-methyl-2-butenyl 4-diphosphate. 2-C-Methyl-D-erythritol 2,4-cyclodiphosphate + 2 Reduced ferredoxin <=> 1-Hydroxy-2-methyl-2-butenyl 4-diphosphate + H2O + 2 Oxidized ferredoxin (R08689, EC 1.17.7.1). Catalysed by (E)-4-hydroxy-3-methylbut-2-enyl-diphosphate synthase: ispG (H681_18880). Alternatively: 1-Hydroxy-2-methyl-2-butenyl 4-diphosphate + H2O + Oxidized flavodoxin <=> 2-C-Methyl-D-erythritol 2,4-cyclodiphosphate + Reduced flavodoxin (R10859, EC 1.17.7.3). Catalysed by (E)-4-hydroxy-3-methylbut-2-enyl-diphosphate synthase: ispG.
7) 1-Hydroxy-2-methyl-2-butenyl 4-diphosphate => Isopentenyl diphosphate. 1-Hydroxy-2-methyl-2-butenyl 4-diphosphate + 2 Reduced ferredoxin + 2 H+ <=> Isopentenyl diphosphate + 2 Oxidized ferredoxin + H2O (R05884, EC 1.17.7.4). Catalysed by 4-hydroxy-3-methylbut-2-en-1-yl diphosphate reductase: ispH (H681_04695).
8) Isopentenyl diphosphate <=> Dimethylallyl diphosphate (R01123, EC 5.3.3.2). Catalysed by isopentenyl-diphosphate Delta-isomerase: H681_21570.

## Reaction sequence 2
1) Dimethylallyl diphosphate + Isopentenyl diphosphate => Geranyl diphosphate. Dimethylallyl diphosphate + Isopentenyl diphosphate <=> Diphosphate + Geranyl diphosphate (R01658, EC 2.5.1.1). Catalysed by geranylgeranyl diphosphate synthase, type II: H681_03780.
2) Geranyl diphosphate + Isopentenyl diphosphate => trans,trans-Farnesyl diphosphate. Geranyl diphosphate + Isopentenyl diphosphate <=> Diphosphate + trans,trans-Farnesyl diphosphate (R02003, EC 2.5.1.10). Catalysed by geranylgeranyl diphosphate synthase, type II: H681_03780.
3) trans,trans-Farnesyl diphosphate + Isopentenyl diphosphate => Geranylgeranyl diphosphate. trans,trans-Farnesyl diphosphate + Isopentenyl diphosphate <=> Diphosphate + Geranylgeranyl diphosphate (R02061, EC 2.5.1.29). Catalysed by geranylgeranyl diphosphate synthase, type II: H681_03780.

## Further reactions
* Acetyl-CoA <=> Acetoacetyl-CoA. 2 Acetyl-CoA <=> CoA + Acetoacetyl-CoA (R00238, EC 2.3.1.9). Catalysed by acetyl-CoA C-acetyltransferase: H681_10440, H681_21410, H681_20105, H681_19750, H681_13090, H681_11650.
* trans-Anhydromevalonate 5-phosphate => Isopentenyl phosphate. trans-Anhydromevalonate 5-phosphate <=> Isopentenyl phosphate + CO2 (R12895, EC 4.1.1.126). Catalysed by flavin prenyltransferase: H681_04065.
* 1-Hydroxy-2-methyl-2-butenyl 4-diphosphate => Dimethylallyl diphosphate. Dimethylallyl diphosphate + 2 Oxidized ferredoxin + H2O <=> 1-Hydroxy-2-methyl-2-butenyl 4-diphosphate + 2 Reduced ferredoxin + 2 H+ (R08210, EC 1.17.7.4). Catalysed by 4-hydroxy-3-methylbut-2-en-1-yl diphosphate reductase: ispH.
* trans,trans-Farnesyl diphosphate => di-trans,poly-cis-Undecaprenyl diphosphate. trans,trans-Farnesyl diphosphate + 8 Isopentenyl diphosphate <=> di-trans,poly-cis-Undecaprenyl diphosphate + 8 Diphosphate (R06447, EC 2.5.1.31). Catalysed by undecaprenyl diphosphate synthase: H681_07580.
* trans,trans-Farnesyl diphosphate => all-trans-Octaprenyl diphosphate. trans,trans-Farnesyl diphosphate + 5 Isopentenyl diphosphate <=> all-trans-Octaprenyl diphosphate + 5 Diphosphate (R09248, EC 2.5.1.90). Catalysed by octaprenyl-diphosphate synthase: H681_04635.

This pathway is Terpenoid backbone biosynthesis - Pseudomonas sp. ATCC 13867.
KEGG pathway pdr00900
Class: Metabolism > Metabolism of terpenoids and polyketides

Terpenoids, also known as isoprenoids, are a large class of natural products consisting of isoprene (C5) units. There are two biosynthetic pathways, the mevalonate pathway and the non-mevalonate pathway or the MEP/DOXP pathway, for the terpenoid building blocks: isopentenyl diphosphate (IPP) and dimethylallyl diphosphate (DMAPP). The action of prenyltransferases then generates higher-order building blocks: geranyl diphosphate (GPP), farsenyl diphosphate (FPP), and geranylgeranyl diphosphate (GGPP), which are the precursors of monoterpenoids (C10), sesquiterpenoids (C15), and diterpenoids (C20), respectively. Condensation of these building blocks gives rise to the precursors of sterols (C30) and carotenoids (C40). The MEP/DOXP pathway is absent in higher animals and fungi, but in green plants the MEP/DOXP and mevalonate pathways co-exist in separate cellular compartments. The MEP/DOXP pathway, operating in the plastids, is responsible for the formation of essential oil monoterpenes and linalyl acetate, some sesquiterpenes, diterpenes, and carotenoids and phytol. The mevalonate pathway, operating in the cytosol, gives rise to triterpenes, sterols, and most sesquiterpenes.

## Modules complete in this genome
* C10-C20 isoprenoid biosynthesis, bacteria (M00364)
* C5 isoprenoid biosynthesis, non-mevalonate pathway (M00096)
